Nucleotide excision repair - Acinetobacter sp. LF10
KEGG pathway aclf03420
Organism: Acinetobacter sp. LF10 (Prokaryotes > Bacteria > other Gammaproteobacteria > Acinetobacter)
The steps and any description are KEGG's general ones. This genome's genes are matched to them by orthology.
Only part of this genome's gene assignments is listed here.
Class: Genetic Information Processing > Replication and repair

Nucleotide excision repair (NER) is a mechanism to recognize and repair bulky DNA damage caused by compounds, environmental carcinogens, and exposure to UV-light. In humans hereditary defects in the NER pathway are linked to at least three diseases: xeroderma pigmentosum (XP), Cockayne syndrome (CS), and trichothiodystrophy (TTD). The repair of damaged DNA involves at least 30 polypeptides within two different sub-pathways of NER known as transcription-coupled repair (TCR-NER) and global genome repair (GGR-NER). TCR refers to the expedited repair of lesions located in the actively transcribed strand of genes by RNA polymerase II (RNAP II). In GGR-NER the first step of damage recognition involves XPC-hHR23B complex together with XPE complex (in prokaryotes, uvrAB complex). The following steps of GGR-NER and TCR-NER are similar.

## Genes
  ligA (ACN19N_03465): DNA ligase (NAD+) [K01972; EC 6.5.1.2]
  polA (ACN19N_02805): DNA polymerase I [K02335; EC 2.7.7.7]
  uvrB (ACN19N_05090): excinuclease ABC subunit B [K03702]
